iUTI89_1310 (pascalaldo/bigg_models_data): Nucleotide Salvage Pathway
Organism: an organism or community that the file does not name
141 reactions and 85 genes.
The model file names no subsystems; reactions are grouped by the subsystem or pathway that their identifiers have in BiGG, VMH, KEGG or MetaCyc, so a group may be only a fragment of its pathway.

1. 2',3'-cyclic-nucleotide phosphodiesterase (UMP) (periplasm) (23PDE2pp), EC 3.1.4.16
   2',3'-Cyclic UMP + H2O → 3'-UMP + H+  (periplasm)
   Genes: UTI89_C4822

2. 3'-nucleotidase (UMP) (periplasm) (3NTD2pp), EC 3.1.3.6
   3'-UMP + H2O → Phosphate + Uridine  (periplasm)
   Genes: UTI89_C4822

3. 2',3'-cyclic-nucleotide phosphodiesterase (CMP) (periplasm) (23PDE4pp), EC 3.1.4.16
   2',3'-Cyclic CMP + H2O → 3'-cmp + H+  (periplasm)
   Genes: UTI89_C4822

4. 3'-nucleotidase (CMP) (periplasm) (3NTD4pp), EC 3.1.3.6
   3'-cmp + H2O → Cytidine + Phosphate  (periplasm)
   Genes: UTI89_C4822

5. 2',3'-cyclic-nucleotide phosphodiesterase (AMP) (periplasm) (23PDE7pp), EC 3.1.4.16
   2',3'-Cyclic AMP + H2O → 3'-AMP + H+  (periplasm)
   Genes: UTI89_C4822

6. 3'-nucleotidase (AMP) (periplasm) (3NTD7pp), EC 3.1.3.6
   3'-AMP + H2O → Adenosine + Phosphate  (periplasm)
   Genes: UTI89_C4822

7. 2',3'-cyclic-nucleotide phosphodiesterase (GMP) (periplasm) (23PDE9pp), EC 3.1.4.16
   2',3'-Cyclic GMP + H2O → 3'-GMP + H+  (periplasm)
   Genes: UTI89_C4822

8. 3'-nucleotidase (GMP) (periplasm) (3NTD9pp), EC 3.1.3.6
   3'-GMP + H2O → Guanosine + Phosphate  (periplasm)
   Genes: UTI89_C4822

9. adenylate kinase (ADK1), EC 2.7.4.3
   AMP + ATP ⇌ 2 ADP  (cytosol)
   Genes: UTI89_C0502

10. adentylate kinase (GTP) (ADK3), EC 2.7.4.10, 2.7.4.4
   AMP + GTP ⇌ ADP + GDP  (cytosol)
   Genes: UTI89_C0502

11. adenylate cyclase (ADNCYC), EC 4.6.1.1
   ATP → cAMP + Diphosphate  (cytosol)
   Genes: UTI89_C4365

12. 3',5'-cyclic-nucleotide phosphodiesterase (PDE1), EC 3.1.4.17, 3.1.4.53
   cAMP + H2O → AMP + H+  (cytosol)
   Genes: UTI89_C1702

13. ADPribose diphosphatase (ADPRDP), EC 3.6.1.13
   ADPribose + H2O → AMP + 2 H+ + alpha-D-Ribose 5-phosphate  (cytosol)
   Genes: UTI89_C3895 or UTI89_C3468

14. AMP nucleosidase (AMPN), EC 3.2.2.4
   AMP + H2O → Adenine + alpha-D-Ribose 5-phosphate  (cytosol)
   Genes: UTI89_C2195

15. adenine deaminase (ADD), EC 3.5.4.2
   Adenine + H2O + H+ → Hypoxanthine + Ammonium  (cytosol)
   Genes: UTI89_C4221

16. hypoxanthine dehydrogenase (HXAND), EC 1.17.1.4
   H2O + Hypoxanthine + NAD+ → H+ + NADH + Xanthine  (cytosol)
   Genes: UTI89_C3251 and UTI89_C3252 and UTI89_C3253

17. purine-nucleoside phosphorylase (Xanthosine) (PUNP7), EC 2.4.2.-, 2.4.2.1
   Phosphate + Xanthosine ⇌ alpha-D-Ribose 1-phosphate + Xanthine  (cytosol)
   Genes: UTI89_C2739

18. purine-nucleoside phosphorylase (Adenosine) (PUNP1), EC 2.4.2.1
   Adenosine + Phosphate ⇌ Adenine + alpha-D-Ribose 1-phosphate  (cytosol)
   Genes: UTI89_C5155

19. adenine phosphoribosyltransferase (ADPT), EC 2.4.2.7, 2.4.2.8
   Adenine + 5-Phospho-alpha-D-ribose 1-diphosphate → AMP + Diphosphate  (cytosol)
   Genes: UTI89_C0496

20. purine-nucleoside phosphorylase (Deoxyadenosine) (PUNP2), EC 2.4.2.1
   Deoxyadenosine + Phosphate ⇌ 2-Deoxy-D-ribose 1-phosphate + Adenine  (cytosol)
   Genes: UTI89_C5155

21. deoxyuridine phosphorylase (DURIPP), EC 2.4.2.1, 2.4.2.2, 2.4.2.3
   Deoxyuridine + Phosphate ⇌ 2-Deoxy-D-ribose 1-phosphate + Uracil  (cytosol)
   Genes: UTI89_C5153 or UTI89_C5155

22. purine-nucleoside phosphorylase (Deoxyguanosine) (PUNP4), EC 2.4.2.1, 2.4.2.4
   Deoxyguanosine + Phosphate ⇌ 2-Deoxy-D-ribose 1-phosphate + Guanine  (cytosol)
   Genes: UTI89_C2739 or UTI89_C5155

23. purine-nucleoside phosphorylase (Deoxyinosine) (PUNP6), EC 2.4.2.1, 2.4.2.4
   Deoxyinosine + Phosphate ⇌ 2-Deoxy-D-ribose 1-phosphate + Hypoxanthine  (cytosol)
   Genes: UTI89_C2739 or UTI89_C5155

24. thymidine phosphorylase (TMDPP), EC 2.4.2.2, 2.4.2.4
   Phosphate + Thymidine ⇌ 2-Deoxy-D-ribose 1-phosphate + Thymine  (cytosol)
   Genes: UTI89_C5153

25. hypoxanthine phosphoribosyltransferase (Hypoxanthine) (HXPRT), EC 2.4.2.8
   Hypoxanthine + 5-Phospho-alpha-D-ribose 1-diphosphate → IMP + Diphosphate  (cytosol)
   Genes: UTI89_C0278 or UTI89_C0138

26. 5'-nucleotidase (IMP) (NTD11), EC 3.1.3.5, 3.1.3.99
   H2O + IMP → Inosine + Phosphate  (cytosol)
   Genes: UTI89_C3115

27. Inosine hydrolase (INSH), EC 3.2.2.1, 3.2.2.2, 3.2.2.8
   H2O + Inosine → Hypoxanthine + D-Ribose  (cytosol)
   Genes: UTI89_C0032

28. purine-nucleoside phosphorylase (Inosine) (PUNP5), EC 2.4.2.1, 2.4.2.15
   Inosine + Phosphate ⇌ Hypoxanthine + alpha-D-Ribose 1-phosphate  (cytosol)
   Genes: UTI89_C2739 or UTI89_C5155

29. purine-nucleoside phosphorylase (Guanosine) (PUNP3), EC 2.4.2.1, 2.4.2.15
   Guanosine + Phosphate ⇌ Guanine + alpha-D-Ribose 1-phosphate  (cytosol)
   Genes: UTI89_C2739 or UTI89_C5155

30. guanine deaminase (GUAD), EC 3.5.4.3
   Guanine + H2O + H+ → Ammonium + Xanthine  (cytosol)
   Genes: UTI89_C3268

31. xanthine dehydrogenase (XAND), EC 1.17.1.4
   H2O + NAD+ + Xanthine → H+ + NADH + Urate  (cytosol)
   Genes: UTI89_C3251 and UTI89_C3252 and UTI89_C3253

32. xanthine phosphoribosyltransferase (XPPT), EC 2.4.2.22, 2.4.2.8
   5-Phospho-alpha-D-ribose 1-diphosphate + Xanthine → Diphosphate + Xanthosine 5'-phosphate  (cytosol)
   Genes: UTI89_C0278

33. 5'-nucleotidase (XMP) (NTD10), EC 3.1.3.5
   H2O + Xanthosine 5'-phosphate → Phosphate + Xanthosine  (cytosol)
   Genes: UTI89_C3115

34. Xanthosine hydrolase (XTSNH), EC 3.2.2.1
   H2O + Xanthosine → D-Ribose + Xanthine  (cytosol)
   Genes: UTI89_C0032

35. guanine phosphoribosyltransferase (GUAPRT), EC 2.4.2.22, 2.4.2.7, 2.4.2.8
   Guanine + 5-Phospho-alpha-D-ribose 1-diphosphate → GMP + Diphosphate  (cytosol)
   Genes: UTI89_C0278 or UTI89_C0138

36. guanylate kinase (GMP:ATP) (GK1), EC 2.7.4.8
   ATP + GMP ⇌ ADP + GDP  (cytosol)
   Genes: UTI89_C4193

37. 5'-nucleotidase (GMP) (NTD9), EC 3.1.3.5
   GMP + H2O → Guanosine + Phosphate  (cytosol)
   Genes: UTI89_C3115

38. guanosine kinase (GSNK), EC 2.7.1.73
   ATP + Guanosine → ADP + GMP + H+  (cytosol)
   Genes: UTI89_C0505

39. pyrimidine-nucleoside phosphorylase (uracil) (PYNP2r), EC 2.4.2.2, 2.4.2.3
   Phosphate + Uridine ⇌ alpha-D-Ribose 1-phosphate + Uracil  (cytosol)
   Genes: UTI89_C4411

40. dihydrouracil dehydrogenase (NAD) (DURADx), EC 1.3.1.1
   5,6-dihydrouracil + NAD+ ⇌ H+ + NADH + Uracil  (cytosol)
   Genes: UTI89_C2420 and UTI89_C2419

41. pyrimidine oxygenase (PYROX)
   H+ + NADH + O2 + Uracil → NAD+ + Ureidoacrylate peracid  (cytosol)
   Genes: UTI89_C1075 and UTI89_C1070

42. peroxyureidoacrylate hydrolase (URACPAH), EC 3.5.1.110
   H2O + Ureidoacrylate peracid → Carbamate + H+ + Peroxyaminoacrylate  (cytosol)
   Genes: UTI89_C1074

43. carbamate deaminase (CBMD), EC 3.5.1.110, 4.2.1.104
   Carbamate + 2 H+ → CO2 + Ammonium  (cytosol)
   Genes: none (spontaneous)

44. peroxyaminoacrylate reductase (POAACR)
   NADH + Peroxyaminoacrylate → 3-Aminoacrylate + H2O + NAD+  (cytosol)
   Genes: UTI89_C1073

45. 3-aminoacrylate hydrolase (3AMACHYD), EC 3.5.1.-
   3-Aminoacrylate + H2O + H+ → Malonate semialdehyde + Ammonium  (cytosol)
   Genes: UTI89_C1072

46. malonic semialdehyde reductase (MSAR), EC 1.1.1.-, 1.1.1.298
   H+ + Malonate semialdehyde + NADPH → 3-Hydroxypropanoate + NADP+  (cytosol)
   Genes: UTI89_C1071 or UTI89_C1762

47. uracil phosphoribosyltransferase (UPPRT), EC 2.4.2.9
   5-Phospho-alpha-D-ribose 1-diphosphate + Uracil → Diphosphate + UMP  (cytosol)
   Genes: UTI89_C2814

48. 5'-nucleotidase (UMP) (NTD2), EC 3.1.3.5
   H2O + UMP → Phosphate + Uridine  (cytosol)
   Genes: UTI89_C3115 or UTI89_C5083

49. uridine kinase (GTP:Uridine) (URIK2), EC 2.7.1.48
   GTP + Uridine → GDP + H+ + UMP  (cytosol)
   Genes: UTI89_C2342

50. UMP kinase (UMPK), EC 2.7.4.14, 2.7.4.22, 2.7.4.4
   ATP + UMP ⇌ ADP + UDP  (cytosol)
   Genes: UTI89_C0981 or UTI89_C0186

51. insosine kinase (INSK), EC 2.7.1.73
   ATP + Inosine → ADP + H+ + IMP  (cytosol)
   Genes: UTI89_C0505

52. Ap4A synthetase (AP4AS), EC 2.7.7
   2 ATP + H+ → P1,P4-Bis(5'-adenosyl) tetraphosphate + Diphosphate  (cytosol)
   Genes: UTI89_C3275

53. Ap4A hydrolase (AP4AH), EC 3.6.1.41
   P1,P4-Bis(5'-adenosyl) tetraphosphate + H2O → 2 ADP + 2 H+  (cytosol)
   Genes: UTI89_C0056

54. Ap5A hydrolase (AP5AH), EC 3.6.1.61
   P1,P5-Bis(5'-adenosyl) pentaphosphate + H2O → ADP + ATP + 2 H+  (cytosol)
   Genes: UTI89_C0056

55. ATP amine hydrolysis (spontaneous) (ATPHs), EC 3.5.4.17, 3.5.4.18
   ATP + H2O + H+ → ITP + Ammonium  (cytosol)
   Genes: none (spontaneous)

56. adentylate kinase (ITP) (ADK4)
   AMP + ITP ⇌ ADP + IDP  (cytosol)
   Genes: UTI89_C0502

57. nucleoside-triphosphatase (ITP) (NTP10), EC 3.6.1, 3.6.1.5
   H2O + ITP → H+ + IDP + Phosphate  (cytosol)
   Genes: UTI89_C4761 or UTI89_C5167

58. Nucleoside triphosphate pyrophosphorylase (itp) (NTPP9), EC 3.6.1.-, 3.6.1.8, 3.6.1.9
   H2O + ITP → H+ + IMP + Diphosphate  (cytosol)
   Genes: UTI89_C3343

59. CMP nucleosidase (CMPN), EC 3.2.2.10
   CMP + H2O → Cytosine + alpha-D-Ribose 5-phosphate  (cytosol)

60. Cytosine deaminase (CSND), EC 3.5.4.1
   Cytosine + H2O + H+ → Ammonium + Uracil  (cytosol)
   Genes: UTI89_C0368

61. cytidylate kinase (CMP) (CYTK1), EC 2.7.4.14, 2.7.4.25
   ATP + CMP ⇌ ADP + CDP  (cytosol)
   Genes: UTI89_C0981

62. nucleoside-diphosphate kinase (ATP:CDP) (NDPK3), EC 2.7.4.6
   ATP + CDP ⇌ ADP + CTP  (cytosol)
   Genes: UTI89_C2840 or UTI89_C0502

63. nucleoside-triphosphatase (CTP) (NTP5), EC 3.6.1.15, 3.6.1.5
   CTP + H2O → CDP + H+ + Phosphate  (cytosol)
   Genes: UTI89_C4761

64. ribonucleoside-diphosphate reductase (CDP) (RNDR3), EC 1.17.4.1
   CDP + Reduced thioredoxin → dCDP + H2O + Oxidized thioredoxin  (cytosol)
   Genes: ((UTI89_C2515 and UTI89_C2516) and UTI89_C4335) or ((UTI89_C2515 and UTI89_C2516) and UTI89_C2905)

65. cytidylate kinase (dCMP) (CYTK2), EC 2.7.4.13, 2.7.4.14, 2.7.4.25
   ATP + dCMP ⇌ ADP + dCDP  (cytosol)
   Genes: UTI89_C0981

66. nucleoside-diphosphate kinase (ATP:dCDP) (NDPK7), EC 2.7.4.6
   ATP + dCDP ⇌ ADP + dCTP  (cytosol)
   Genes: UTI89_C0502 or UTI89_C2840

67. dCTP deaminase (DCTPD), EC 3.5.4.13
   dCTP + H2O + H+ → dUTP + Ammonium  (cytosol)
   Genes: UTI89_C2341

68. dUTP diphosphatase (DUTPDP), EC 3.6.1.-, 3.6.1.23, 3.6.1.9
   dUTP + H2O → dUMP + H+ + Diphosphate  (cytosol)
   Genes: UTI89_C4184 or UTI89_C2533

69. 5'-nucleotidase (dUMP) (NTD1), EC 3.1.3.5, 3.1.3.89
   dUMP + H2O → Deoxyuridine + Phosphate  (cytosol)
   Genes: UTI89_C2573 or UTI89_C3115 or UTI89_C5083

70. deoxyuridine kinase (ATP:Deoxyuridine) (DURIK1), EC 2.7.1.145, 2.7.1.21
   ATP + Deoxyuridine → ADP + dUMP + H+  (cytosol)
   Genes: UTI89_C1436

71. thymidylate synthase (TMDS), EC 2.1.1.45
   dUMP + 5,10-Methylenetetrahydrofolate → 7,8-Dihydrofolate + dTMP  (cytosol)
   Genes: UTI89_C3229

72. dTMP kinase (DTMPK), EC 2.7.4.12, 2.7.4.13, 2.7.4.9
   ATP + dTMP ⇌ ADP + dTDP  (cytosol)
   Genes: UTI89_C1225

73. nucleoside-diphosphate kinase (ATP:dTDP) (NDPK4), EC 2.7.4.6
   ATP + dTDP ⇌ ADP + dTTP  (cytosol)
   Genes: UTI89_C0502 or UTI89_C2840

74. Nucleoside triphosphate pyrophosphorylase (dttp) (NTPP7), EC 3.6.1.19, 3.6.1.9
   dTTP + H2O → dTMP + H+ + Diphosphate  (cytosol)
   Genes: UTI89_C3150 or UTI89_C2533

75. 5'-nucleotidase (dTMP) (NTD5), EC 3.1.3.35, 3.1.3.5, 3.1.3.89
   dTMP + H2O → Phosphate + Thymidine  (cytosol)
   Genes: UTI89_C2573 or UTI89_C3115 or UTI89_C5083

76. thymidine kinase (ATP:thymidine) (TMDK1), EC 2.7.1.145, 2.7.1.21
   ATP + Thymidine → ADP + dTMP + H+  (cytosol)
   Genes: UTI89_C1436

77. uridylate kinase dUMP (URIDK2r), EC 2.7.4.13, 2.7.4.4, 2.7.4.9
   ATP + dUMP ⇌ ADP + dUDP  (cytosol)
   Genes: UTI89_C0186

78. nucleoside-diphosphate kinase (ATP:dUDP) (NDPK6), EC 2.7.4.6
   ATP + dUDP ⇌ ADP + dUTP  (cytosol)
   Genes: UTI89_C2840 or UTI89_C0502

79. Nucleoside triphosphate pyrophosphorylase (dctp) (NTPP3), EC 3.6.1.12, 3.6.1.65, 3.6.1.9
   dCTP + H2O → dCMP + H+ + Diphosphate  (cytosol)
   Genes: UTI89_C3150 or UTI89_C2533 or UTI89_C1955

80. 5'-nucleotidase (dCMP) (NTD3), EC 3.1.3.5, 3.1.3.89
   dCMP + H2O → Deoxycytidine + Phosphate  (cytosol)
   Genes: UTI89_C3115 or UTI89_C2573

81. deoxycytidine deaminase (DCYTD), EC 3.5.4.5
   Deoxycytidine + H2O + H+ → Deoxyuridine + Ammonium  (cytosol)
   Genes: UTI89_C2416

82. ribonucleoside-diphosphate reductase (CDP) (glutaredoxin) (RNDR3b)
   CDP + glutaredoxin (reduced) → dCDP + glutaredoxin (oxidized) + H2O  (cytosol)
   Genes: (UTI89_C0852 and (UTI89_C3035 and UTI89_C3036)) or (UTI89_C4152 and (UTI89_C3035 and UTI89_C3036)) or (UTI89_C1845 and (UTI89_C3035 and UTI89_C3036)) or (UTI89_C1189 and (UTI89_C3035 and UTI89_C3036))

83. Nucleoside triphosphate pyrophosphorylase (ctp) (NTPP4), EC 3.6.1.65, 3.6.1.8, 3.6.1.9
   CTP + H2O → CMP + H+ + Diphosphate  (cytosol)
   Genes: UTI89_C1955 or UTI89_C3150

84. ribonucleoside-triphosphate reductase (CTP) (flavodoxin) (RNTR3c2)
   CTP + 2 Flavodoxin reduced + 2 H+ → dCTP + 2 flavodoxin semi oxidized + H2O  (cytosol)
   Genes: (UTI89_C0689 and UTI89_C4508 and UTI89_C4842 and UTI89_C4841) or (UTI89_C3280 and UTI89_C4508 and UTI89_C4842 and UTI89_C4841) or (UTI89_C0689 and UTI89_C4842) or (UTI89_C3280 and UTI89_C4842)

85. Gp4G hydrolase (GP4GH)
   P1,P4-Bis(5'-guanosyl) tetraphosphate + H2O → 2 GDP + 2 H+  (cytosol)
   Genes: UTI89_C0056

86. GTP amine hydrolysis (spontaneous) (GTPHs)
   GTP + H2O + H+ → Ammonium + XTP  (cytosol)
   Genes: none (spontaneous)

87. nucleoside-triphosphatase (XTP) (NTP12), EC 3.6.1
   H2O + XTP → H+ + Phosphate + XDP  (cytosol)
   Genes: UTI89_C5167

88. Nucleoside triphosphate pyrophosphorylase (xtp) (NTPP11), EC 3.6.1.-, 3.6.1.66
   H2O + XTP → H+ + Diphosphate + Xanthosine 5'-phosphate  (cytosol)
   Genes: UTI89_C3343

89. guanylate cyclase (GUACYC), EC 4.6.1.1, 4.6.1.2
   GTP → 3',5'-Cyclic GMP + Diphosphate  (cytosol)

90. 3',5'-cyclic-nucleotide phosphodiesterase (PDE4), EC 3.1.4.17, 3.1.4.35
   3',5'-Cyclic GMP + H2O → GMP + H+  (cytosol)
   Genes: UTI89_C1702

91. nucleoside-diphosphate kinase (ATP:GDP) (NDPK1), EC 2.7.4.6
   ATP + GDP ⇌ ADP + GTP  (cytosol)
   Genes: UTI89_C0502 or UTI89_C2840

92. nucleoside-diphosphate kinase (ATP:UDP) (NDPK2), EC 2.7.4.6
   ATP + UDP ⇌ ADP + UTP  (cytosol)
   Genes: UTI89_C0502 or UTI89_C2840

93. Nucleoside triphosphate pyrophosphorylase (utp) (NTPP8), EC 3.6.1.8, 3.6.1.9
   H2O + UTP → H+ + Diphosphate + UMP  (cytosol)
   Genes: UTI89_C3150

94. ribonucleoside-triphosphate reductase (UTP) (flavodoxin) (RNTR4c2)
   2 Flavodoxin reduced + 2 H+ + UTP → dUTP + 2 flavodoxin semi oxidized + H2O  (cytosol)
   Genes: (UTI89_C0689 and UTI89_C4508 and UTI89_C4842 and UTI89_C4841) or (UTI89_C3280 and UTI89_C4508 and UTI89_C4842 and UTI89_C4841) or (UTI89_C0689 and UTI89_C4842) or (UTI89_C3280 and UTI89_C4842)

95. nicotinate-nucleotide adenylyltransferase (NNATr), EC 2.7.7.1, 2.7.7.18
   ATP + H+ + Nicotinate D-ribonucleotide ⇌ Deamino-NAD+ + Diphosphate  (cytosol)
   Genes: UTI89_C0642

96. 5'-nucleotidase (XMP) (NTD10pp), EC 3.1.3.5
   H2O + Xanthosine 5'-phosphate → Phosphate + Xanthosine  (periplasm)
   Genes: UTI89_C0508 or UTI89_C4641

97. 5'-nucleotidase (IMP) (NTD11pp), EC 3.1.3.5, 3.1.3.99
   H2O + IMP → Inosine + Phosphate  (periplasm)
   Genes: UTI89_C0508 or UTI89_C4641

98. 5'-nucleotidase (dIMP) (periplasm) (NTD12pp)
   dIMP + H2O → Deoxyinosine + Phosphate  (periplasm)
   Genes: UTI89_C0508 or UTI89_C4641

99. 5'-nucleotidase (dUMP) (NTD1pp), EC 3.1.3.5, 3.1.3.89
   dUMP + H2O → Deoxyuridine + Phosphate  (periplasm)
   Genes: UTI89_C0508 or UTI89_C4641

100. 5'-nucleotidase (UMP) (NTD2pp), EC 3.1.3.5
   H2O + UMP → Phosphate + Uridine  (periplasm)
   Genes: UTI89_C0508 or UTI89_C4641

101. 5'-nucleotidase (dCMP) (NTD3pp), EC 3.1.3.5, 3.1.3.89
   dCMP + H2O → Deoxycytidine + Phosphate  (periplasm)
   Genes: UTI89_C0508 or UTI89_C4641

102. 5'-nucleotidase (CMP) (NTD4), EC 3.1.3.5, 3.1.3.91
   CMP + H2O → Cytidine + Phosphate  (cytosol)
   Genes: UTI89_C3115

103. cytidine deaminase (CYTD), EC 3.5.4.5
   Cytidine + H2O + H+ → Ammonium + Uridine  (cytosol)
   Genes: UTI89_C2416

104. cytidine kinase (GTP) (CYTDK2), EC 2.7.1.213, 2.7.1.48
   Cytidine + GTP → CMP + GDP + H+  (cytosol)
   Genes: UTI89_C2342

105. 5'-nucleotidase (CMP) (NTD4pp), EC 3.1.3.5, 3.1.3.91
   CMP + H2O → Cytidine + Phosphate  (periplasm)
   Genes: UTI89_C0508 or UTI89_C4641

106. 5'-nucleotidase (dTMP) (NTD5pp), EC 3.1.3.35, 3.1.3.5, 3.1.3.89
   dTMP + H2O → Phosphate + Thymidine  (periplasm)
   Genes: UTI89_C0508 or UTI89_C4641

107. 5'-nucleotidase (dAMP) (NTD6pp), EC 3.1.3.5, 3.1.3.89
   dAMP + H2O → Deoxyadenosine + Phosphate  (periplasm)
   Genes: UTI89_C0508 or UTI89_C4641

108. 5'-nucleotidase (AMP) (NTD7), EC 3.1.3.5
   AMP + H2O → Adenosine + Phosphate  (cytosol)
   Genes: UTI89_C3115

109. Adenosine deaminase (ADA), EC 3.5.4.4
   Adenosine + H2O + H+ → Inosine + Ammonium  (cytosol)
   Genes: UTI89_C1811

110. adenosine kinase (ADNK1), EC 2.7.1.20, 2.7.1.74
   Adenosine + ATP → ADP + AMP + H+  (cytosol)
   Genes: UTI89_C0502

111. 5'-nucleotidase (AMP) (NTD7pp), EC 3.1.3.5
   AMP + H2O → Adenosine + Phosphate  (periplasm)
   Genes: UTI89_C0508 or UTI89_C4641

112. 5'-nucleotidase (dGMP) (NTD8pp), EC 3.1.3.5, 3.1.3.89
   dGMP + H2O → Deoxyguanosine + Phosphate  (periplasm)
   Genes: UTI89_C0508 or UTI89_C4641

113. 5'-nucleotidase (GMP) (NTD9pp), EC 3.1.3.5
   GMP + H2O → Guanosine + Phosphate  (periplasm)
   Genes: UTI89_C0508 or UTI89_C4641

114. nucleoside-triphosphatase (GTP) (NTP3), EC 3.6.1.15, 3.6.1.5, 3.6.5.1
   GTP + H2O → GDP + H+ + Phosphate  (cytosol)
   Genes: UTI89_C4761

115. nucleoside-triphosphatase (GTP) (periplasm) (NTP3pp), EC 3.6.1.15, 3.6.1.5, 3.6.5.1
   GTP + H2O → GDP + H+ + Phosphate  (periplasm)
   Genes: UTI89_C1049

116. Nucleoside triphosphate pyrophosphorylase (gtp) (NTPP2), EC 3.6.1.-, 3.6.1.8, 3.6.1.9
   GTP + H2O → GMP + H+ + Diphosphate  (cytosol)
   Genes: UTI89_C0108 or UTI89_C3150

117. Nucleoside triphosphate pyrophosphorylase (atp) (NTPP6), EC 3.6.1.8, 3.6.1.9
   ATP + H2O → AMP + H+ + Diphosphate  (cytosol)
   Genes: UTI89_C3150

118. Nucleoside triphosphate tripolyhydrolase (NTPTP2)
   GTP + H2O → Guanosine + Inorganic triphosphate  (cytosol)
   Genes: UTI89_C0176

119. ribonucleoside-diphosphate reductase (ADP) (RNDR1), EC 1.17.4.1
   ADP + Reduced thioredoxin → dADP + H2O + Oxidized thioredoxin  (cytosol)
   Genes: ((UTI89_C2515 and UTI89_C2516) and UTI89_C2905) or ((UTI89_C2515 and UTI89_C2516) and UTI89_C4335)

120. deoxyadenylate kinase (DADK), EC 2.7.4.11, 2.7.4.13, 2.7.4.3
   ATP + dAMP ⇌ ADP + dADP  (cytosol)
   Genes: UTI89_C0502

121. nucleoside-diphosphate kinase (ATP:dADP) (NDPK8), EC 2.7.4.6
   ATP + dADP ⇌ ADP + dATP  (cytosol)
   Genes: UTI89_C0502 or UTI89_C2840

122. dATP amine hydrolysis (spontaneous) (DATPHs)
   dATP + H2O + H+ → dITP + Ammonium  (cytosol)
   Genes: none (spontaneous)

123. nucleoside-triphosphatase (dITP) (NTP11)
   dITP + H2O → dIDP + H+ + Phosphate  (cytosol)
   Genes: UTI89_C5167

124. Nucleoside triphosphate pyrophosphorylase (ditp) (NTPP10), EC 3.6.1.-, 3.6.1.66
   dITP + H2O → dIMP + H+ + Diphosphate  (cytosol)
   Genes: UTI89_C3343

125. 5'-nucleotidase (dIMP) (NTD12)
   dIMP + H2O → Deoxyinosine + Phosphate  (cytosol)
   Genes: UTI89_C2573 or UTI89_C3115

126. Nucleoside triphosphate pyrophosphorylase (datp) (NTPP5), EC 3.6.1.19, 3.6.1.9
   dATP + H2O → dAMP + H+ + Diphosphate  (cytosol)
   Genes: UTI89_C3150 or UTI89_C2069

127. 5'-nucleotidase (dAMP) (NTD6), EC 3.1.3.5, 3.1.3.89
   dAMP + H2O → Deoxyadenosine + Phosphate  (cytosol)
   Genes: UTI89_C2573 or UTI89_C3115

128. Deoxyadenosine deaminase (DADA), EC 3.5.4.4
   Deoxyadenosine + H2O + H+ → Deoxyinosine + Ammonium  (cytosol)
   Genes: UTI89_C1811

129. ribonucleoside-diphosphate reductase (ADP) (glutaredoxin) (RNDR1b)
   ADP + glutaredoxin (reduced) → dADP + glutaredoxin (oxidized) + H2O  (cytosol)
   Genes: (UTI89_C1189 and (UTI89_C3035 and UTI89_C3036)) or (UTI89_C4152 and (UTI89_C3035 and UTI89_C3036)) or (UTI89_C1845 and (UTI89_C3035 and UTI89_C3036)) or (UTI89_C0852 and (UTI89_C3035 and UTI89_C3036))

130. ribonucleoside-diphosphate reductase (GDP) (RNDR2), EC 1.17.4.1
   GDP + Reduced thioredoxin → dGDP + H2O + Oxidized thioredoxin  (cytosol)
   Genes: ((UTI89_C2515 and UTI89_C2516) and UTI89_C4335) or ((UTI89_C2515 and UTI89_C2516) and UTI89_C2905)

131. deoxyguanylate kinase (dGMP:ATP) (DGK1), EC 2.7.4.12, 2.7.4.13, 2.7.4.8
   ATP + dGMP ⇌ ADP + dGDP  (cytosol)
   Genes: UTI89_C4193

132. nucleoside-diphosphate kinase (ATP:dGDP) (NDPK5), EC 2.7.4.6
   ATP + dGDP ⇌ ADP + dGTP  (cytosol)
   Genes: UTI89_C0502 or UTI89_C2840

133. Nucleoside triphosphate pyrophosphorylase (dgtp) (NTPP1), EC 3.6.1.-, 3.6.1.19, 3.6.1.9
   dGTP + H2O → dGMP + H+ + Diphosphate  (cytosol)
   Genes: UTI89_C0108 or UTI89_C3150

134. 5'-nucleotidase (dGMP) (NTD8), EC 3.1.3.5, 3.1.3.89
   dGMP + H2O → Deoxyguanosine + Phosphate  (cytosol)
   Genes: UTI89_C2573 or UTI89_C3115

135. Nucleoside triphosphate tripolyhydrolase (NTPTP1), EC 3.1.5.1
   dGTP + H2O → Deoxyguanosine + Inorganic triphosphate  (cytosol)
   Genes: UTI89_C0176

136. ribonucleoside-diphosphate reductase (GDP) (glutaredoxin) (RNDR2b)
   GDP + glutaredoxin (reduced) → dGDP + glutaredoxin (oxidized) + H2O  (cytosol)
   Genes: (UTI89_C0852 and (UTI89_C3035 and UTI89_C3036)) or (UTI89_C4152 and (UTI89_C3035 and UTI89_C3036)) or (UTI89_C1189 and (UTI89_C3035 and UTI89_C3036)) or (UTI89_C1845 and (UTI89_C3035 and UTI89_C3036))

137. ribonucleoside-diphosphate reductase (UDP) (RNDR4), EC 1.17.4.1
   Reduced thioredoxin + UDP → dUDP + H2O + Oxidized thioredoxin  (cytosol)
   Genes: ((UTI89_C2515 and UTI89_C2516) and UTI89_C4335) or ((UTI89_C2515 and UTI89_C2516) and UTI89_C2905)

138. ribonucleoside-diphosphate reductase (UDP) (glutaredoxin) (RNDR4b)
   glutaredoxin (reduced) + UDP → dUDP + glutaredoxin (oxidized) + H2O  (cytosol)
   Genes: (UTI89_C0852 and (UTI89_C3035 and UTI89_C3036)) or (UTI89_C1189 and (UTI89_C3035 and UTI89_C3036)) or (UTI89_C4152 and (UTI89_C3035 and UTI89_C3036)) or (UTI89_C1845 and (UTI89_C3035 and UTI89_C3036))

139. ribonucleoside-triphosphate reductase (ATP) (flavodoxin) (RNTR1c2)
   ATP + 2 Flavodoxin reduced + 2 H+ → dATP + 2 flavodoxin semi oxidized + H2O  (cytosol)
   Genes: (UTI89_C0689 and UTI89_C4508 and UTI89_C4842 and UTI89_C4841) or (UTI89_C3280 and UTI89_C4508 and UTI89_C4842 and UTI89_C4841) or (UTI89_C0689 and UTI89_C4842) or (UTI89_C3280 and UTI89_C4842)

140. ribonucleoside-triphosphate reductase (GTP) (flavodoxin) (RNTR2c2)
   2 Flavodoxin reduced + GTP + 2 H+ → dGTP + 2 flavodoxin semi oxidized + H2O  (cytosol)
   Genes: (UTI89_C0689 and UTI89_C4508 and UTI89_C4842 and UTI89_C4841) or (UTI89_C3280 and UTI89_C4508 and UTI89_C4842 and UTI89_C4841) or (UTI89_C0689 and UTI89_C4842) or (UTI89_C3280 and UTI89_C4842)

141. diguanylate cyclase (DGUNC)
   2 GTP → cyclic diguanosine monophosphate + 2 Diphosphate  (cytosol)
   Genes: UTI89_C2726 or UTI89_C0404 or UTI89_C1741 or UTI89_C1982 or UTI89_C2157 or UTI89_C1703 or UTI89_C1981 or UTI89_C0837